AGORA 1.03 Clostridium acetobutylicum ATCC 824: Lysine metabolism
Organism: Clostridium acetobutylicum ATCC 824
7 reactions and 8 genes.

- N2-Acetyl-L-aminoadipyl-delta-phosphate + NADPH -> N2-Acetyl-L-aminoadipate semialdehyde + NADP+ + phosphate in the cytosol. Lysine biosynthesis AAA pathway 2/AcetylCoA to Lysine, encoded by g.602.peg.1975 or g.602.peg.3588.
- 2-Oxoglutarate + N6-Acetyl-LL-2,6-diaminoheptanedioate <-> N Acetyl L 2 amino 6 oxopimelate + L-glutamate(1-) in the cytosol. Acetyl-L,L-diaminopimelate aminotransferase, encoded by g.602.peg.1699 or g.602.peg.3828.
- H2O + N6-Acetyl-LL-2,6-diaminoheptanedioate -> LL-2,6-Diaminoheptanedioate + acetate in the cytosol. N-acetyl-L,L-diaminopimelate deacetylase irreversible, encoded by g.602.peg.539.
- LL-2,6-Diaminoheptanedioate <-> meso-2,6-Diaminoheptanedioate in the cytosol. diaminopimelate epimerase (EC 5.1.1.7), encoded by g.602.peg.2797.
- meso-2,6-Diaminoheptanedioate + H+ -> CO2 + L-lysinium(1+) in the cytosol. diaminopimelate decarboxylase (EC 4.1.1.20), encoded by g.602.peg.3460.
- H+ + L-lysinium(1+) -> 1,5-Diaminopentane + CO2 in the cytosol. lysine decarboxylase (EC 4.1.1.18), encoded by g.602.peg.1760.
- L-2-Amino-6-oxopimelate -> H2O + H+ + 2,3,4,5-Tetrahydrodipicolinate in the cytosol. L-2-Amino-6-oxopimelate conversion to 2,3,4,5-Tetrahydrodipicolinate (spontaneous), encoded by unknown gene.